One subsystem of Path2Models BMID000000140263, a genome-scale metabolic model of Bacillus cereus NC7401: 22 reactions and 28 genes.
The model assigns no subsystems; reactions are grouped by the KEGG pathway of their KEGG reaction, so a group may be only a fragment of its pathway. Arrows are two-way because the pipeline did not curate directions.

- beta-D-fructofuranose 6-phosphate(2-) ⇌ alpha-D-glucose 6-phosphate(2-) in the intracellular. alpha-D-Glucose 6-phosphate ketol-isomerase (EC 5.3.1.9), encoded by BCN_4794. KEGG R02740.
- alpha-D-glucose 6-phosphate(2-) ⇌ alpha-D-glucose 1-phosphate(2-) in the intracellular. alpha-D-Glucose 1-phosphate 1,6-phosphomutase (EC 5.4.2.10, 5.4.2.2, 5.4.2.5, 5.4.2.6, 5.4.2.8), encoded by BCN_4817 or MetaCyc_GJ71_4951_MONOMER. KEGG R00959.
- H(+) + diphosphate(3-) + UDP-D-glucose(2-) ⇌ H(+) + UTP (3-) + alpha-D-glucose 1-phosphate(2-) in the intracellular. UTP:alpha-D-glucose-1-phosphate uridylyltransferase (EC 2.7.7.9), encoded by BCN_4816 or BCN_5201 or MetaCyc_GJ71_4950_MONOMER or MetaCyc_GJ71_5336_MONOMER. KEGG R00289.
- H(+) + diphosphate(3-) + CDP-D-glucose(2-) ⇌ H(+) + CTP(3-) + alpha-D-glucose 1-phosphate(2-) in the intracellular. CTP:alpha-D-glucose-1-phosphate cytidylyltransferase (EC 2.7.7.33), encoded by BCN_3189 or MetaCyc_GJ71_3296_MONOMER. KEGG R00956.
- H(+) + ATP + alpha-D-glucose 1-phosphate(2-) ⇌ diphosphate(3-) + ADP-D-glucose in the intracellular. ATP:alpha-D-glucose-1-phosphate adenylyltransferase (EC 2.7.7.27), encoded by BCN_4784 or BCN_4785 or MetaCyc_GJ71_4894_MONOMER. KEGG R00948.
- linear maltodextrin + ADP ⇌ ADP-D-glucose + linear maltodextrin in the intracellular. ADP-glucose:1,4-alpha-D-glucan 4-alpha-D-glucosyltransferase (EC 2.4.1.21), encoded by BCN_4783. KEGG R02421, R06049.
- linear maltodextrin ⇌ starch in the intracellular. 1,4-alpha-D-Glucan:1,4-alpha-D-glucan 6-alpha-D-(1,4-alpha-D-glucano)-transferase (EC 2.4.1.18), encoded by BCN_4786. KEGG R02110, R06186.
- linear maltodextrin + alpha-D-glucose 1-phosphate(2-) ⇌ starch + phosphate in the intracellular. 1,4-alpha-D-Glucan:orthophosphate alpha-D-glucosyltransferase (EC 2.4.1.1), encoded by BCN_4782. KEGG R02111, R06185.
- starch + H2O ⇌ starch + alpha-D-glucose in the intracellular. 1,4-alpha-D-Glucan glucohydrolase (EC 3.2.1.10, 3.2.1.3), encoded by BCN_3920. KEGG R01790, R01791.
- H(+) + alpha-D-glucose 6-phosphate(2-) + ADP ⇌ ATP + alpha-D-glucose in the intracellular. ATP:alpha-D-glucose 6-phosphotransferase (EC 2.7.1.1, 2.7.1.2), encoded by BCN_1920 or BCN_4176. KEGG R01786.
- sucrose + H2O ⇌ beta-D-fructofuranose + alpha-D-glucose in the intracellular. sucrose alpha-glucohydrolase (EC 3.2.1.20, 3.2.1.21, 3.2.1.22, 3.2.1.26, 3.2.1.48), encoded by BCN_0391 or BCN_0738. KEGG R00802, R06088.
- maltose + H2O ⇌ 2 alpha-D-glucose in the intracellular. maltose glucohydrolase (EC 3.2.1.20), encoded by BCN_0391. KEGG R00028, R06084.
- H2O + isomaltose ⇌ D-glucopyranose + alpha-D-glucose in the intracellular. Isomaltose 6-alpha-D-glucanohydrolase (EC 3.2.1.10, 3.2.1.21), encoded by BCN_3920 or MetaCyc_GJ71_4027_MONOMER. KEGG R01718.
- H2O + alpha-D-glucose 6-phosphate(2-) ⇌ phosphate + alpha-D-glucose in the intracellular. alpha-D-Glucose 6-phosphate phosphohydrolase (EC 3.1.3.9), encoded by BCN_1920 or BCN_4176. KEGG R01788.
- H2O + alpha,alpha-trehalose 6-phosphate(2-) ⇌ D-glucopyranose + beta-D-glucose 6-phosphate(2-) in the intracellular. alpha,alpha-Trehalose-6-phosphate phosphoglucohydrolase (EC 3.2.1.122, 3.2.1.93), encoded by BCN_0609. KEGG R00837, R06113.
- maltose ⇌ D-glucopyranose + linear maltodextrin in the intracellular. 1,4-alpha-D-Glucan:1,4-alpha-D-glucan 4-alpha-D-glycosyltransferase (EC 2.4.1.25), encoded by BCN_0391. KEGG R05196, R06069.
- H(+) + ADP + beta-D-fructofuranose 6-phosphate(2-) ⇌ beta-D-fructofuranose + ATP in the intracellular. ATP:D-fructose 6-phosphotransferase (EC 2.7.1.1, 2.7.1.4), encoded by BCN_0737. KEGG R00760, R00867.
- H2O + Sucrose 6-phosphate ⇌ beta-D-fructofuranose + alpha-D-glucose 6-phosphate(2-) in the intracellular. Sucrose 6-phosphate fructohydrolase (EC 3.2.1.26, 3.2.1.-), encoded by BCN_0738. KEGG R03921.
- H2O + UDP-D-glucose(2-) + 2 NAD(+) ⇌ 3 H(+) + 2 NADH(2-) + UDP-alpha-D-glucuronate(3-) in the intracellular. UDP-glucose:NAD+ 6-oxidoreductase (EC 1.1.1.22), encoded by BCN_5117 or MetaCyc_GJ71_5252_MONOMER. KEGG R00286.
- 2 H(+) + alpha,alpha-trehalose 6-phosphate(2-) + Protein histidine ⇌ alpha,alpha-trehalose + Protein N(pi)-phospho-L-histidine in the intracellular. R02780 (EC 2.7.1.69), encoded by BCN_0608 or BCN_5250. KEGG R02780, R06229.
- 2 H(+) + maltose 6'-phosphate(2-) + Protein histidine ⇌ maltose + Protein N(pi)-phospho-L-histidine in the intracellular. Protein-N(pai)-phosphohistidine:sugar N(pai)-phosphotransferase (EC 2.7.1.69), encoded by BCN_5250. KEGG R04111, R06236.
- sucrose + phosphate ⇌ sucrose 6(F)-phosphate(2-) + H2O in the intracellular. sucrose-6F-phosphate phosphohydrolase (EC 3.1.3.24), encoded by MetaCyc_GJ71_845_MONOMER. KEGG R00805, R06211.

Subsystem: Starch and sucrose metabolism